Cardiolipin Biosynthesis CL(i-14:0/i-17:0/a-17:0/a-13:0) (SMP0063319, PW064278)

Organism: Homo sapiens
Category: Disease

Description:
Cardiolipin (CL) is an important component of the inner mitochondrial membrane where it constitutes about 20% of the total lipid composition. It is essential for the optimal function of numerous enzymes that are involved in mitochondrial energy metabolism. (Wikipedia) Cardiolipin biosynthesis occurs mainly in the mitochondria, but there also exists an alternative synthesis route for CDP-diacylglycerol that takes place in the endoplasmic reticulum. This second route may supplement this pathway. All membrane-localized enzymes are coloured dark green in the image. First, dihydroxyacetone phosphate (or glycerone phosphate) from glycolysis is used by the cytosolic enzyme glycerol-3-phosphate dehydrogenase [NAD(+)] to synthesize sn-glycerol 3-phosphate. Second, the mitochondrial outer membrane enzyme glycerol-3-phosphate acyltransferase esterifies an acyl-group to the sn-1 position of sn-glycerol 3-phosphate to form 1-acyl-sn-glycerol 3-phosphate (lysophosphatidic acid or LPA). Third, the enzyme 1-acyl-sn-glycerol-3-phosphate acyltransferase converts LPA into phosphatidic acid (PA or 1,2-diacyl-sn-glycerol 3-phosphate) by esterifying an acyl-group to the sn-2 position of the glycerol backbone. PA is then transferred to the inner mitochondrial membrane to continue cardiolipin synthesis. Fourth, magnesium-dependent phosphatidate cytidylyltransferase catalyzes the conversion of PA into CDP-diacylglycerol. Fifth, CDP-diacylglycerol--glycerol-3-phosphate 3-phosphatidyltransferase synthesizes phosphatidylglycerophosphate (PGP). Sixth, phosphatidylglycerophosphatase and protein-tyrosine phosphatase dephosphorylates PGP to form phosphatidylglycerol (PG). Last, cardiolipin synthase catalyzes the synthesis of cardiolipin by transferring a phosphatidyl group from a second CDP-diacylglycerol to PG. It requires a divalent metal cation cofactor. Newly synthesized cardiolipins undergo remodeling, a process carried out by the enzyme tafazzin. A mutated tafazzin gene disrupts this post-synthetic remodeling and causes Barth syndrome (BTHS), an X-linked human disease (PMID: 16973164). BTHS patients seem to lack acyl specificity and consequently, many potential cardiolipin species can exist (PMID: 16226238).

Reactions:
1. NADH + Dihydroxyacetone phosphate + Hydrogen Ion => NAD + Glycerol 3-phosphate; catalyst: Glycerol-3-phosphate dehydrogenase [NAD(+)], cytoplasmic (GPD1)
2. Isotetradecanoyl-CoA + Glycerol 3-phosphate => Coenzyme A + LPA(i-14:0/0:0); catalyst: Glycerol-3-phosphate acyltransferase 1, mitochondrial (GPAM)
3. LPA(i-14:0/0:0) + Isoheptadecanoyl-CoA => Coenzyme A + PA(i-14:0/i-17:0); catalyst: 1-acyl-sn-glycerol-3-phosphate acyltransferase epsilon (AGPAT5)
4. Cytidine triphosphate + PA(i-14:0/i-17:0) => CDP-DG(i-14:0/i-17:0) + Pyrophosphate; catalyst: Phosphatidate cytidylyltransferase 2 (CDS2); EC 2.7.7.41
5. CDP-DG(i-14:0/i-17:0) + Glycerol 3-phosphate => Cytidine monophosphate + PGP(i-14:0/i-17:0); catalyst: CDP-diacylglycerol--glycerol-3-phosphate 3-phosphatidyltransferase, mitochondrial (PGS1); EC 2.7.8.5
6. PGP(i-14:0/i-17:0) + Water => PG(i-14:0/i-17:0) + Phosphate; catalyst: Phosphatidylglycerophosphatase and protein-tyrosine phosphatase 1 (PTPMT1)
7. CDP-DG(a-17:0/a-13:0) + PG(i-14:0/i-17:0) => Cytidine monophosphate + CL(i-14:0/i-17:0/a-17:0/a-13:0); catalyst: Cardiolipin synthase (CRLS1)

Linked pathways:
Glycolysis via Dihydroxyacetone phosphate

Proteins:
Phosphatidate cytidylyltransferase 2 (CDS2, O95674); Cardiolipin synthase (CRLS1, Q9UJA2); CDP-diacylglycerol--glycerol-3-phosphate 3-phosphatidyltransferase, mitochondrial (PGS1, Q32NB8); Glycerol-3-phosphate acyltransferase 1, mitochondrial (GPAM, Q9HCL2); Glycerol-3-phosphate dehydrogenase [NAD(+)], cytoplasmic (GPD1, P21695); Phosphatidylglycerophosphatase and protein-tyrosine phosphatase 1 (PTPMT1, Q8WUK0); 1-acyl-sn-glycerol-3-phosphate acyltransferase epsilon (AGPAT5, Q9NUQ2)

Metabolites:
CDP-DG(a-17:0/a-13:0); CDP-DG(i-14:0/i-17:0); CL(i-14:0/i-17:0/a-17:0/a-13:0); Coenzyme A; Cytidine monophosphate; Cytidine triphosphate; Dihydroxyacetone phosphate; Glycerol 3-phosphate; Hydrogen Ion; Isoheptadecanoyl-CoA; Isotetradecanoyl-CoA; LPA(i-14:0/0:0); NAD; NADH; PA(i-14:0/i-17:0); PG(i-14:0/i-17:0); PGP(i-14:0/i-17:0); Phosphate; Pyrophosphate; Water

References:
PMID 16678169, PMID 21173190, PMID 22409430, PMID 18238778, PMID 16460752, PMID 24549054, PMID 7772607, PMID 14702039, PMID 17974005